AGORA2 Escherichia coli KTE75: Methane metabolism
Organism: Escherichia coli KTE75
5 reactions and 5 genes.

1. 6-phospho-3-hexuloisomerase (6P3HXI), EC 5.3.1.27
   D-arabino-6-Phospho-hex-3-ulose ⇌ D-Fructose 6-phosphate  (cytosol)
   Genes: WP_001149592.1 or A1UM_RS14155
   MetaNetX MNXR85335

2. alpha,beta-Dihydroxyethyl-TPP:formaldehyde glycolaldehydetransferase (FALDGAT)
   alpha,beta-Dihydroxyethyl-ThDP + formaldehyde ⇌ glycerone + proton + Thiamine diphosphate  (cytosol)
   Genes: WP_001561537.1

3. D-Xylulose-5-phosphate:formaldehyde glycolaldehydetransferase (X5PGAT)
   formaldehyde + D-xylulose 5-phosphate(2-) ⇌ glycerone + Glyceraldehyde 3-phosphate  (cytosol)
   Genes: WP_001561537.1

4. formaldehyde dehydrogenase (FALDH2), EC 1.1.1, 1.1.1.284
   hydroxymethylglutathione + Nicotinamide adenine dinucleotide ⇌ S-formylglutathionate(1-) + proton + Nicotinamide adenine dinucleotide - reduced  (cytosol)
   Genes: A1UM_RS23915 or WP_000842102.1
   MetaNetX MNXR2062

5. S-(hydroxymethyl)glutathione:NADP+ oxidoreductase (SHMGTyOX), EC 1.1.1.284
   S-(hydroxymethyl)glutathione(1-) + Nicotinamide adenine dinucleotide phosphate ⇌ S-formylglutathionate(1-) + proton + Nicotinamide adenine dinucleotide phosphate - reduced  (cytosol)
   Genes: A1UM_RS23915 or WP_000842102.1
   MetaNetX MNXR8605